One subsystem of Path2Models BMID000000140821, a genome-scale metabolic model of Alkaliphilus oremlandii (strain OhILAs): 2 reactions and 6 genes.
The model assigns no subsystems; reactions are grouped by the KEGG pathway of their KEGG reaction, so a group may be only a fragment of its pathway. Arrows are two-way because the pipeline did not curate directions.

- acetate + L-cysteine zwitterion ⇌ O-acetyl-L-serine zwitterion + hydrogen sulfide in the intracellular. O3-acetyl-L-serine:hydrogen-sulfide 2-amino-2-carboxyethyltransferase (EC 2.5.1.47, 2.5.1.49, 2.5.1.65, 4.2.99.8), encoded by Clos_0333 or Clos_0825 or Clos_1073 or MetaCyc_GHBG_348_MONOMER. KEGG R00897.
- CoA + O-acetyl-L-serine zwitterion ⇌ acetyl-CoA(4-) + L-serine in the intracellular. acetyl-CoA:L-serine O-acetyltransferase (EC 2.3.1.30), encoded by Clos_0468 or MetaCyc_GHBG_486_MONOMER. KEGG R00586.

Subsystem: Sulfur metabolism